One subsystem of CH13-bin.12 (IdunBurgos/Enrichment_cultures_GEM_analysis), a genome-scale metabolic model of an organism or community that the file does not name: 3 reactions and 1 gene.
The model file names no subsystems; reactions are grouped by the subsystem or pathway that their identifiers have in BiGG, VMH, KEGG or MetaCyc, so a group may be only a fragment of its pathway.

- Cytosine + Alpha-D-Ribose 1-phosphate ⇌ Cytidine + Phosphate in the cytosol. Pyrimidine-nucleoside phosphorylase (cytosine) (EC 2.4.2.2), no gene assigned. KEGG R02296; MetaNetX MNXR103376.
- CTP + Reduced FMN → DCTP + FMN C17H19N4O9P + H2O in the cytosol. RNTR3_2, encoded by gene1171.
- Reduced FMN + UTP → DUTP + FMN C17H19N4O9P + H2O in the cytosol. RNTR4_2, encoded by gene1171.

Subsystem: Pyrimidine metabolism